Pathway: Lipoic acid metabolism - Mycobacterium tuberculosis RGTB423
KEGG pathway mti00785
Organism: Mycobacterium tuberculosis RGTB423 (Prokaryotes > Bacteria > Actinomycetota > Mycobacterium)
Projected from a reference pathway through KEGG orthologs, so not all of it need apply to this organism.
Only part of this genome's gene assignments is listed here.
Class: Metabolism > Metabolism of cofactors and vitamins

Lipoic acid biosynthesis, plants and bacteria, octanoyl-ACP => dihydrolipoyl-E2/H (module M00881, complete in this genome):
1) Octanoyl-[acp] => [Lipoyl-carrier protein E2]-N6-octanoyl-L-lysine. Octanoyl-[acp] + Lipoyl-carrier protein E2 <=> [Lipoyl-carrier protein E2]-N6-octanoyl-L-lysine + Acyl-carrier protein (R12427, EC 2.3.1.181). Catalysed by lipoyl(octanoyl) transferase: MRGA423_13790.
2) [Lipoyl-carrier protein E2]-N6-octanoyl-L-lysine => Enzyme N6-(dihydrolipoyl)lysine. [Lipoyl-carrier protein E2]-N6-octanoyl-L-lysine + [Fe-S] cluster scaffold protein carrying a [4Fe-4S]2+ cluster + 2 S-Adenosyl-L-methionine + 2 Reduced [2Fe-2S] ferredoxin + 8 H+ <=> Enzyme N6-(dihydrolipoyl)lysine + [Fe-S] cluster scaffold protein + 2 Hydrogen sulfide + 4 Fe2+ + 2 L-Methionine + 2 5'-Deoxyadenosine + 2 Oxidized [2Fe-2S] ferredoxin (R12423, EC 2.8.1.8). Catalysed by lipoyl synthase: MRGA423_13795.
3) From the substrate of step 1: Octanoyl-[acp] => [Glycine cleavage system H]-N6-octanoyl-L-lysine. Octanoyl-[acp] + Glycine cleavage system H <=> [Glycine cleavage system H]-N6-octanoyl-L-lysine + Acyl-carrier protein (R12428, EC 2.3.1.181). Catalysed by lipoyl(octanoyl) transferase: MRGA423_13790.
4) [Glycine cleavage system H]-N6-octanoyl-L-lysine => Dihydrolipoylprotein. [Glycine cleavage system H]-N6-octanoyl-L-lysine + [Fe-S] cluster scaffold protein carrying a [4Fe-4S]2+ cluster + 2 S-Adenosyl-L-methionine + 2 Reduced [2Fe-2S] ferredoxin + 8 H+ <=> Dihydrolipoylprotein + [Fe-S] cluster scaffold protein + 2 Hydrogen sulfide + 4 Fe2+ + 2 L-Methionine + 2 5'-Deoxyadenosine + 2 Oxidized [2Fe-2S] ferredoxin (R12424, EC 2.8.1.8). Catalysed by lipoyl synthase: MRGA423_13795.

Further reactions:
* Pyruvate + Thiamin diphosphate => 2-(alpha-Hydroxyethyl)thiamine diphosphate. Pyruvate + Thiamin diphosphate <=> 2-(alpha-Hydroxyethyl)thiamine diphosphate + CO2 (R00014, EC 1.2.4.1). Catalysed by pyruvate dehydrogenase E1 component: aceE (MRGA423_13960).
* 2-(alpha-Hydroxyethyl)thiamine diphosphate + Enzyme N6-(lipoyl)lysine <=> [Dihydrolipoyllysine-residue acetyltransferase] S-acetyldihydrolipoyllysine + Thiamin diphosphate (R03270, EC 1.2.4.1). Catalysed by pyruvate dehydrogenase E1 component: aceE.
* [Protein]-S8-aminomethyldihydrolipoyllysine + Tetrahydrofolate <=> Dihydrolipoylprotein + 5,10-Methylenetetrahydrofolate + Ammonia (R04125, EC 2.1.2.10). Catalysed by glycine cleavage system T protein (aminomethyltransferase): gcvT (MRGA423_13750).
* Links Enzyme N6-(dihydrolipoyl)lysine + 2-Methylpropanoyl-CoA and [Dihydrolipoyllysine-residue (2-methylpropanoyl)transferase] S-(2-methylpropanoyl)dihydrolipoyllysine. 2-Methylpropanoyl-CoA + Enzyme N6-(dihydrolipoyl)lysine <=> CoA + [Dihydrolipoyllysine-residue (2-methylpropanoyl)transferase] S-(2-methylpropanoyl)dihydrolipoyllysine (R02662, EC 2.3.1.168). Catalysed by 2-oxoisovalerate dehydrogenase E2 component (dihydrolipoyl transacylase): MRGA423_15610.
* Links Enzyme N6-(dihydrolipoyl)lysine + (S)-2-Methylbutanoyl-CoA and [Dihydrolipoyllysine-residue (2-methylpropanoyl)transferase] S-(2-methylbutanoyl)dihydrolipoyllysine. (S)-2-Methylbutanoyl-CoA + Enzyme N6-(dihydrolipoyl)lysine <=> CoA + [Dihydrolipoyllysine-residue (2-methylpropanoyl)transferase] S-(2-methylbutanoyl)dihydrolipoyllysine (R03174, EC 2.3.1.168). Catalysed by 2-oxoisovalerate dehydrogenase E2 component (dihydrolipoyl transacylase): MRGA423_15610.
* Links Enzyme N6-(dihydrolipoyl)lysine + 3-Methylbutanoyl-CoA and [Dihydrolipoyllysine-residue (2-methylpropanoyl)transferase] S-(3-methylbutanoyl)dihydrolipoyllysine. 3-Methylbutanoyl-CoA + Enzyme N6-(dihydrolipoyl)lysine <=> CoA + [Dihydrolipoyllysine-residue (2-methylpropanoyl)transferase] S-(3-methylbutanoyl)dihydrolipoyllysine (R04097, EC 2.3.1.168). Catalysed by 2-oxoisovalerate dehydrogenase E2 component (dihydrolipoyl transacylase): MRGA423_15610.
* 2-Oxoglutarate + Thiamin diphosphate => 3-Carboxy-1-hydroxypropyl-ThPP. 2-Oxoglutarate + Thiamin diphosphate <=> 3-Carboxy-1-hydroxypropyl-ThPP + CO2 (R00621, EC 1.2.4.2). Catalysed by multifunctional 2-oxoglutarate metabolism enzyme: kgd (MRGA423_07780).
* 3-Carboxy-1-hydroxypropyl-ThPP + Enzyme N6-(lipoyl)lysine <=> [Dihydrolipoyllysine-residue succinyltransferase] S-succinyldihydrolipoyllysine + Thiamin diphosphate (R03316, EC 1.2.4.2). Catalysed by multifunctional 2-oxoglutarate metabolism enzyme: kgd.
* Links Thiamin diphosphate + 3-Methyl-2-oxobutanoic acid and 2-Methyl-1-hydroxypropyl-ThPP. 3-Methyl-2-oxobutanoic acid + Thiamin diphosphate <=> 2-Methyl-1-hydroxypropyl-ThPP + CO2 (R07599, EC 1.2.4.4). Catalysed by 2-oxoisovalerate dehydrogenase E1 component subunit alpha: MRGA423_15620; 2-oxoisovalerate dehydrogenase E1 component subunit beta: MRGA423_15615.
* Links 2-Methyl-1-hydroxypropyl-ThPP + Enzyme N6-(lipoyl)lysine and Thiamin diphosphate + [Dihydrolipoyllysine-residue (2-methylpropanoyl)transferase] S-(2-methylpropanoyl)dihydrolipoyllysine. 2-Methyl-1-hydroxypropyl-ThPP + Enzyme N6-(lipoyl)lysine <=> [Dihydrolipoyllysine-residue (2-methylpropanoyl)transferase] S-(2-methylpropanoyl)dihydrolipoyllysine + Thiamin diphosphate (R07600, EC 1.2.4.4). Catalysed by 2-oxoisovalerate dehydrogenase E1 component subunit alpha: MRGA423_15620; 2-oxoisovalerate dehydrogenase E1 component subunit beta: MRGA423_15615.
* Links Thiamin diphosphate + 4-Methyl-2-oxopentanoate and 3-Methyl-1-hydroxybutyl-ThPP. 4-Methyl-2-oxopentanoate + Thiamin diphosphate <=> 3-Methyl-1-hydroxybutyl-ThPP + CO2 (R07601, EC 1.2.4.4). Catalysed by 2-oxoisovalerate dehydrogenase E1 component subunit alpha: MRGA423_15620; 2-oxoisovalerate dehydrogenase E1 component subunit beta: MRGA423_15615.
* Links 3-Methyl-1-hydroxybutyl-ThPP + Enzyme N6-(lipoyl)lysine and Thiamin diphosphate + [Dihydrolipoyllysine-residue (2-methylpropanoyl)transferase] S-(3-methylbutanoyl)dihydrolipoyllysine. 3-Methyl-1-hydroxybutyl-ThPP + Enzyme N6-(lipoyl)lysine <=> [Dihydrolipoyllysine-residue (2-methylpropanoyl)transferase] S-(3-methylbutanoyl)dihydrolipoyllysine + Thiamin diphosphate (R07602, EC 1.2.4.4). Catalysed by 2-oxoisovalerate dehydrogenase E1 component subunit alpha: MRGA423_15620; 2-oxoisovalerate dehydrogenase E1 component subunit beta: MRGA423_15615.
* Links Thiamin diphosphate + (S)-3-Methyl-2-oxopentanoic acid and 2-Methyl-1-hydroxybutyl-ThPP. (S)-3-Methyl-2-oxopentanoic acid + Thiamin diphosphate <=> 2-Methyl-1-hydroxybutyl-ThPP + CO2 (R07603, EC 1.2.4.4). Catalysed by 2-oxoisovalerate dehydrogenase E1 component subunit alpha: MRGA423_15620; 2-oxoisovalerate dehydrogenase E1 component subunit beta: MRGA423_15615.
* Links 2-Methyl-1-hydroxybutyl-ThPP + Enzyme N6-(lipoyl)lysine and Thiamin diphosphate + [Dihydrolipoyllysine-residue (2-methylpropanoyl)transferase] S-(2-methylbutanoyl)dihydrolipoyllysine. 2-Methyl-1-hydroxybutyl-ThPP + Enzyme N6-(lipoyl)lysine <=> [Dihydrolipoyllysine-residue (2-methylpropanoyl)transferase] S-(2-methylbutanoyl)dihydrolipoyllysine + Thiamin diphosphate (R07604, EC 1.2.4.4). Catalysed by 2-oxoisovalerate dehydrogenase E1 component subunit alpha: MRGA423_15620; 2-oxoisovalerate dehydrogenase E1 component subunit beta: MRGA423_15615.
* [Dihydrolipoyllysine-residue succinyltransferase] S-succinyldihydrolipoyllysine => Succinyl-CoA + Enzyme N6-(dihydrolipoyl)lysine. Succinyl-CoA + Enzyme N6-(dihydrolipoyl)lysine <=> CoA + [Dihydrolipoyllysine-residue succinyltransferase] S-succinyldihydrolipoyllysine (R02570, EC 2.3.1.61). Catalysed by multifunctional 2-oxoglutarate metabolism enzyme: kgd.

Other genes on the map:
* MRGA423_11420: glycine cleavage system protein H [K02437]

Modules complete in this genome:
* Lipoic acid biosynthesis, plants and bacteria, octanoyl-ACP => dihydrolipoyl-E2/H (M00881)
